One subsystem of 1262883.0 (lanl/friendlyNets), a genome-scale metabolic model of Eubacterium sp. CAG:192: 71 reactions and 48 genes.
The model file names no subsystems; reactions are grouped by the subsystem or pathway that their identifiers have in BiGG, VMH, KEGG or MetaCyc, so a group may be only a fragment of its pathway.

1. Lead (Pb+2) ABC transporter
   Pb [cytosol] + H2O [cytosol] + ATP [cytosol] → Pb [extracellular space] + ADP [cytosol] + Phosphate [cytosol] + H+ [cytosol]
   Genes: CDB13666.1 or CDB13682.1 or CDB13456.1

2. salicin transport via PEP:Pyr PTS
   Salicin [extracellular space] + Phosphoenolpyruvate [cytosol] ⇌ Salicin-6P [cytosol] + Pyruvate [cytosol]
   Genes: CDB13624.1

3. D-glucosamine transport via PEP:Pyr PTS
   GLUM [extracellular space] + Phosphoenolpyruvate [cytosol] ⇌ D-Glucosamine phosphate [cytosol] + Pyruvate [cytosol]
   Genes: CDB13624.1

4. D-fructose transport via PEP:Pyr PTS
   D-Fructose [extracellular space] + Phosphoenolpyruvate [cytosol] ⇌ D-fructose-1-phosphate [cytosol] + Pyruvate [cytosol]
   Genes: CDB13627.1 or CDB13627.1 or CDB13624.1 or CDB13627.1 or CDB13626.1

5. mannitol transport via PEP:Pyr PTS
   D-Mannitol [extracellular space] + Phosphoenolpyruvate [cytosol] ⇌ D-mannitol-1-phosphate [cytosol] + Pyruvate [cytosol]
   Genes: CDB13624.1

6. maltose transport via PEP:Pyr PTS
   Maltose [extracellular space] + Phosphoenolpyruvate [cytosol] ⇌ maltose-6-phosphate [cytosol] + Pyruvate [cytosol]
   Genes: CDB13624.1

7. sucrose transport via PEP:Pyr PTS
   Sucrose [extracellular space] + Phosphoenolpyruvate [cytosol] ⇌ 6-Phosphosucrose [cytosol] + Pyruvate [cytosol]
   Genes: CDB13624.1

8. Galactitol transport via PEP:Pyr PTS
   Dulcose [extracellular space] + Phosphoenolpyruvate [cytosol] ⇌ Galactitol 1-phosphate [cytosol] + Pyruvate [cytosol]
   Genes: CDB13624.1

9. N-Acetyl-D-glucosamine transport via PEP:Pyr PTS
   N-Acetyl-D-glucosamine [extracellular space] + Phosphoenolpyruvate [cytosol] ⇌ N-Acetyl-D-glucosamine 6-phosphate [cytosol] + Pyruvate [cytosol]
   Genes: CDB13624.1

10. arbutin transport via PEP:Pyr PTS
   Ursin [extracellular space] + Phosphoenolpyruvate [cytosol] ⇌ Arbutin-6P [cytosol] + Pyruvate [cytosol]
   Genes: CDB13624.1

11. D-sorbitol transport via PEP:Pyr PTS (periplasm)
   Sorbitol [extracellular space] + Phosphoenolpyruvate [cytosol] ⇌ Sorbitol 6-phosphate [cytosol] + Pyruvate [cytosol]
   Genes: CDB13624.1

12. D-mannose transport via PEP:Pyr PTS
   D-Mannose [extracellular space] + Phosphoenolpyruvate [cytosol] ⇌ D-mannose-6-phosphate [cytosol] + Pyruvate [cytosol]
   Genes: CDB13624.1

13. D-glucose transport via PEP:Pyr PTS
   D-Glucose [extracellular space] + Phosphoenolpyruvate [cytosol] ⇌ Pyruvate [cytosol] + D-glucose-6-phosphate [cytosol]
   Genes: CDB13625.1 or CDB13628.1 or CDB12528.1 or CDB13624.1

14. trehalose transport via PEP:Pyr PTS
   TRHL [extracellular space] + Phosphoenolpyruvate [cytosol] ⇌ Trehalose 6-phosphate [cytosol] + Pyruvate [cytosol]
   Genes: CDB13624.1

15. Na+/Proline-L symporter
   L-Proline [extracellular space] + Na+ [extracellular space] ⇌ L-Proline [cytosol] + Na+ [cytosol]
   Genes: CDB13475.1 or CDB12755.1

16. Cadmium-translocating P-type ATPase, EC 3.6.3.3, 3.6.3.46, 3.A.3.-.-
   Cd2+ [cytosol] + H2O [cytosol] + ATP [cytosol] → Cd2+ [extracellular space] + ADP [cytosol] + Phosphate [cytosol] + H+ [cytosol]
   Genes: CDB13666.1 or CDB13682.1 or CDB13456.1

17. monosaccharide-transporting ATPase, EC 3.6.3.17, 7.5.2.i
   D-Allose [extracellular space] + H2O [cytosol] + ATP [cytosol] → D-Allose [cytosol] + ADP [cytosol] + Phosphate [cytosol] + H+ [cytosol]
   Genes: CDB12698.1

18. Na+/glutamate symport
   L-Glutamate [extracellular space] + Na+ [extracellular space] ⇌ L-Glutamate [cytosol] + Na+ [cytosol]
   Genes: CDB12431.1

19. calcium transport in/out via proton antiporter, EC 2.A.19.-.-
   Ca2+ [cytosol] + H+ [extracellular space] ⇌ Ca2+ [extracellular space] + H+ [cytosol]
   Genes: CDB13939.1

20. Ammonia transport via diffusion
   NH3 [extracellular space] ⇌ NH3 [cytosol]
   Genes: CDB12483.1 or CDB12403.1

21. potassium irreversible transport via proton symporter, EC 2.A.37.-.-
   K+ [extracellular space] + H+ [extracellular space] ⇌ K+ [cytosol] + H+ [cytosol]
   Genes: CDB13012.1 or CDB13011.1

22. phosphate-transporting ATPase, EC 3.6.3.27, 3.A.1.7.-, 7.3.2.1
   Phosphate [extracellular space] + H2O [cytosol] + ATP [cytosol] → ADP [cytosol] + 2 Phosphate [cytosol] + H+ [cytosol]
   Genes: CDB13497.1 or CDB13500.1 or CDB14008.1 or CDB13499.1 or CDB13498.1

23. zinc transport via ABC system, EC 3.A.1.15.-, 7.2.2.s
   Zn2+ [extracellular space] + H2O [cytosol] + ATP [cytosol] → Zn2+ [cytosol] + ADP [cytosol] + Phosphate [cytosol] + H+ [cytosol]
   Genes: CDB13485.1 or CDB13484.1

24. spermidine transport via ABC system, EC 3.6.3.31
   Spermidine [extracellular space] + H2O [cytosol] + ATP [cytosol] → Spermidine [cytosol] + ADP [cytosol] + Phosphate [cytosol] + H+ [cytosol]
   Genes: CDB13968.1 or CDB13970.1 or CDB13969.1

25. putrescine transport via ABC system, EC 3.6.3.31
   Putrescine [extracellular space] + H2O [cytosol] + ATP [cytosol] → Putrescine [cytosol] + ADP [cytosol] + Phosphate [cytosol] + H+ [cytosol]
   Genes: CDB13968.1 or CDB13970.1 or CDB13969.1

26. Xanthine ion-coupled transport, EC 2.A.40.-.-
   XAN [extracellular space] + H+ [extracellular space] ⇌ XAN [cytosol] + H+ [cytosol]
   Genes: CDB13280.1

27. riboflavin transport in via proton symport
   Riboflavin [extracellular space] + H+ [extracellular space] ⇌ H+ [cytosol] + Riboflavin [cytosol]
   Genes: CDB12862.1

28. iron (II) transport via diffusion (extracellular to periplasm)
   Fe2+ [cytosol] ⇌ Fe2+ [extracellular space]
   Genes: CDB12287.1

29. monosaccharide-transporting ATPase, EC 3.6.3.17
   Thyminose [extracellular space] + H2O [cytosol] + ATP [cytosol] → Thyminose [cytosol] + ADP [cytosol] + Phosphate [cytosol] + H+ [cytosol]
   Genes: CDB12697.1 and CDB12696.1

30. Maltose-ABC transport, EC 3.6.3.18, 3.6.3.19, 3.A.1.1.-
   H2O [cytosol] + ATP [cytosol] + Maltose [extracellular space] → ADP [cytosol] + Phosphate [cytosol] + H+ [cytosol] + Maltose [cytosol]
   Genes: CDB12545.1 or CDB12400.1 or CDB13186.1 or CDB12401.1 or CDB13187.1 or CDB12546.1

31. formate transport in via proton symport
   Formate [extracellular space] + H+ [extracellular space] ⇌ Formate [cytosol] + H+ [cytosol]
   Genes: CDB13879.1

32. Proton sodium antiport
   H+ [cytosol] + Na+ [extracellular space] ⇌ H+ [extracellular space] + Na+ [cytosol]
   Genes: CDB13637.1 or CDB13539.1 or CDB13539.1 or CDB13939.1

33. cobalt (Co+2) transport via diffusion (extracellular to periplasm)
   Co2+ [cytosol] ⇌ Co2+ [extracellular space]
   Genes: CDB14036.1

34. Mercury (Hg+2) ABC transporter (periplasm)
   Hg2+ [cytosol] + H2O [cytosol] + ATP [cytosol] → Hg2+ [extracellular space] + ADP [cytosol] + Phosphate [cytosol] + H+ [cytosol]
   Genes: CDB13666.1 or CDB13682.1 or CDB13456.1

35. phosphate transport in/out via three Na+ symporter, EC 2.A.58.-.-
   Phosphate [extracellular space] + 3 Na+ [extracellular space] ⇌ Phosphate [cytosol] + 3 Na+ [cytosol]
   Genes: CDB13506.1 or CDB12357.1

36. sulfate transport in via proton symport, EC 2.A.53.-.-
   Sulfate [extracellular space] + H+ [extracellular space] ⇌ Sulfate [cytosol] + H+ [cytosol]
   Genes: CDB13777.1

37. Biotin ABC transporter
   BIOT [extracellular space] + H2O [cytosol] + ATP [cytosol] → ADP [cytosol] + Phosphate [cytosol] + H+ [cytosol] + BIOT [cytosol]
   Genes: CDB14027.1

38. Uracil permease, EC 2.A.40.-.-
   Uracil [extracellular space] + H+ [extracellular space] ⇌ H+ [cytosol] + Uracil [cytosol]
   Genes: CDB13953.1

39. H2Ot5
   H2O [cytosol] → H2O [extracellular space]

40. ATP phosphohydrolase (ferric-ion-transporting), EC 3.6.3.30, 7.2.2.e
   fe3 [extracellular space] + H2O [cytosol] + ATP [cytosol] → fe3 [cytosol] + ADP [cytosol] + Phosphate [cytosol] + H+ [cytosol]

41. O2 transport via diffusion
   O2 [extracellular space] ⇌ O2 [cytosol]

42. CO2 transporter via diffusion
   CO2 [extracellular space] ⇌ CO2 [cytosol]

43. 4-Hydroxybenzoate transport via proton symport
   H+ [extracellular space] + 4-Hydroxybenzoate [extracellular space] → 4-Hydroxybenzoate [cytosol] + H+ [cytosol]

44. Transport of 7,8-diaminononanoate, extracellular
   7-8-Diaminononanoate [cytosol] + H+ [cytosol] → H+ [extracellular space] + 7-8-Diaminononanoate [extracellular space]

45. S-adenosylmethionine permease SAM3
   S-Adenosyl-L-methionine [extracellular space] + H+ [extracellular space] → S-Adenosyl-L-methionine [cytosol] + H+ [cytosol]

46. Dephospho-CoA transporter
   2 H+ [extracellular space] + Dephospho-CoA [extracellular space] → 2 H+ [cytosol] + Dephospho-CoA [cytosol]

47. Heme transport via ABC system
   H2O [cytosol] + ATP [cytosol] + Heme [extracellular space] → ADP [cytosol] + Phosphate [cytosol] + Heme [cytosol] + H+ [cytosol]

48. Thiamine transporter
   H+ [extracellular space] + Thiamin [extracellular space] → H+ [cytosol] + Thiamin [cytosol]

49. L-lysine transport in via proton symport (periplasm)
   L-Lysine [extracellular space] + H+ [extracellular space] → L-Lysine [cytosol] + H+ [cytosol]

50. L-tryptophan transport in via proton symport, EC 2.A.3.1.-
   L-Tryptophan [extracellular space] + H+ [extracellular space] → L-Tryptophan [cytosol] + H+ [cytosol]

51. manganese transport in via proton symport, EC 2.A.55.-.-
   Mn2+ [extracellular space] + H+ [extracellular space] → Mn2+ [cytosol] + H+ [cytosol]

52. oligopeptide-transporting ATPase, EC 3.6.3.23, 3.A.1.5.-
   H2O [cytosol] + ATP [cytosol] + Ala-Leu [extracellular space] → ADP [cytosol] + Phosphate [cytosol] + H+ [cytosol] + Ala-Leu [cytosol]

53. Transport of 8-amino-7-oxononanoate, extracellular
   H+ [extracellular space] + 8-Amino-7-oxononanoate [extracellular space] → H+ [cytosol] + 8-Amino-7-oxononanoate [cytosol]

54. M-diaminopimelic acid ABC transport (periplasm), EC 7.4.2.-
   H2O [cytosol] + ATP [cytosol] + meso-2,6-Diaminopimelate [extracellular space] → ADP [cytosol] + Phosphate [cytosol] + H+ [cytosol] + meso-2,6-Diaminopimelate [cytosol]

55. folate transport via proton simport
   H+ [extracellular space] + Folate [extracellular space] → H+ [cytosol] + Folate [cytosol]

56. Dipeptide transport via ABC system (met-ala), EC 3.A.1.5.-
   H2O [cytosol] + ATP [cytosol] + met-L-ala-L [extracellular space] → ADP [cytosol] + Phosphate [cytosol] + H+ [cytosol] + met-L-ala-L [cytosol]

57. PHEt6, EC 2.A.3.1.-
   L-Phenylalanine [extracellular space] + H+ [extracellular space] → L-Phenylalanine [cytosol] + H+ [cytosol]

58. 1,2 diacylglycerol transport via flipping (periplasm to cytoplasm, n-C18:0)
   1,2-Diacyl-sn-glycerol dioctadecanoyl [extracellular space] → 1,2-Diacyl-sn-glycerol dioctadecanoyl [cytosol]

59. Reduced glutathione via ABC system (periplasm), EC 7.4.2.i
   H2O [cytosol] + ATP [cytosol] + GSH [extracellular space] → ADP [cytosol] + Phosphate [cytosol] + GSH [cytosol] + H+ [cytosol]

60. D-alanyl-D-alanine (DalaDala) transport via ABC system (periplasm), EC 3.6.3.23
   H2O [cytosol] + ATP [cytosol] + Ala-Ala [extracellular space] → ADP [cytosol] + Phosphate [cytosol] + H+ [cytosol] + Ala-Ala [cytosol]

61. Chloride/proton antiport
   H+ [cytosol] + 2 Cl- [extracellular space] → H+ [extracellular space] + 2 Cl- [cytosol]

62. TRANS-RXNBWI-115525
   H+ [cytosol] + fe3 [extracellular space] → H+ [extracellular space] + fe3 [cytosol]

63. Copper transport via ABC system
   Cu2+ [extracellular space] + H2O [cytosol] + ATP [cytosol] → Cu2+ [cytosol] + ADP [cytosol] + Phosphate [cytosol] + H+ [cytosol]
   Genes: CDB13666.1 or CDB13682.1 or CDB13456.1

64. Copper-transporting ATPase, EC 3.6.3.-, 3.6.3.4, 3.A.3.-.-
   H2O [cytosol] + ATP [cytosol] + Cu2+ [cytosol] → ADP [cytosol] + Phosphate [cytosol] + Cu2+ [extracellular space] + H+ [cytosol]
   Genes: CDB13666.1 or CDB13682.1 or CDB13456.1

65. monosaccharide-transporting ATPase, EC 3.6.3.17
   D-Ribose [extracellular space] + H2O [cytosol] + ATP [cytosol] → ADP [cytosol] + Phosphate [cytosol] + H+ [cytosol] + D-Ribose [cytosol]
   Genes: CDB12697.1 and CDB12696.1

66. D-ribose transport out via ABC system, EC 3.A.1.2.-
   H2O [cytosol] + ATP [cytosol] + D-Ribose [cytosol] → ADP [cytosol] + Phosphate [cytosol] + H+ [cytosol] + D-Ribose [extracellular space]
   Genes: CDB12697.1 and CDB12696.1

67. magnesium transport in/out via permease (no H+), EC 1.A.35.-.-
   Mg [cytosol] ⇌ Mg [extracellular space]
   Genes: CDB14036.1

68. Mg2+-importing ATPase, EC 3.6.3.2, 7.2.2.m
   H2O [cytosol] + ATP [cytosol] + Mg [extracellular space] → ADP [cytosol] + Phosphate [cytosol] + H+ [cytosol] + Mg [cytosol]

69. magnesium (Mg+2) transport in/out via proton antiport (periplasm)
   2 H+ [cytosol] + Mg [extracellular space] → 2 H+ [extracellular space] + Mg [cytosol]

70. cytochrome-aa oxidase (2 protons translocated)
   cytochrome-aa-red [cytosol] + 0.5 O2 [cytosol] + 4 H+ [cytosol] → cytochrome-aa-ox [cytosol] + H2O [cytosol] + 2 H+ [extracellular space]

71. cytochrome-aa reductase (menaquinol: 2 protons)
   Menaquinol 8 [cytosol] + cytochrome-aa-ox [cytosol] → 2 H+ [extracellular space] + Menaquinone 8 [cytosol] + cytochrome-aa-red [cytosol]

Subsystem: Transport